# Butanoate metabolism - Sulfolobus acidocaldarius Ron12/I
KEGG pathway sacr00650
Organism: Sulfolobus acidocaldarius Ron12/I (Prokaryotes > Archaea > Thermoproteota > Sulfolobus)
Derived from the reference map by orthology, which does not show that the pathway is active here.
Only part of this genome's gene assignments is listed here.
Class: Metabolism > Carbohydrate metabolism

Reactions:
* Acetyl-CoA <=> Acetoacetyl-CoA. 2 Acetyl-CoA <=> CoA + Acetoacetyl-CoA (R00238, EC 2.3.1.9). Catalysed by acetyl-CoA C-acetyltransferase: SacRon12I_11120, SacRon12I_11400.
* 4-Aminobutanoate <=> Succinate semialdehyde. 4-Aminobutanoate + 2-Oxoglutarate <=> Succinate semialdehyde + L-Glutamate (R01648, EC 2.6.1.19). Catalysed by 4-aminobutyrate aminotransferase: SacRon12I_04975.
* Succinate <=> Fumarate. Quinone + Succinate <=> Hydroquinone + Fumarate (R02164, EC 1.3.5.1). Catalysed by succinate dehydrogenase flavoprotein subunit: sdhA (SacRon12I_04755); succinate dehydrogenase subunit D: SacRon12I_04740.
* Pyruvate => (S)-2-Acetolactate. (S)-2-Acetolactate + CO2 <=> 2 Pyruvate (R00226, EC 2.2.1.6). Catalysed by acetolactate synthase I/II/III large subunit: SacRon12I_07580.
* Pyruvate => Acetyl-CoA. 2 Reduced ferredoxin + Acetyl-CoA + CO2 + 2 H+ <=> 2 Oxidized ferredoxin + Pyruvate + CoA (R01196, EC 1.2.7.1, 1.2.7.11). Catalysed by pyruvate ferredoxin oxidoreductase alpha subunit: SacRon12I_11220; pyruvate ferredoxin oxidoreductase beta subunit: SacRon12I_11225; pyruvate ferredoxin oxidoreductase delta subunit: SacRon12I_05280, SacRon12I_11215; pyruvate ferredoxin oxidoreductase gamma subunit: SacRon12I_11210; 2-oxoglutarate/2-oxoacid ferredoxin oxidoreductase subunit alpha: SacRon12I_01005, SacRon12I_11495; 2-oxoglutarate/2-oxoacid ferredoxin oxidoreductase subunit beta: SacRon12I_01000, SacRon12I_11500.
* Crotonoyl-CoA <=> (S)-3-Hydroxybutanoyl-CoA. (S)-3-Hydroxybutanoyl-CoA <=> Crotonoyl-CoA + H2O (R03026, EC 4.2.1.17). Catalysed by enoyl-CoA hydratase: SacRon12I_11390.
* (R)-3-Hydroxybutanoyl-CoA <=> Crotonoyl-CoA. (R)-3-Hydroxybutanoyl-CoA <=> Crotonoyl-CoA + H2O (R03027, EC 4.2.1.55). Catalysed by 3-hydroxybutyryl-CoA dehydratase: SacRon12I_05190.
